Pathway: Bacterial chemotaxis - Pseudomonas aeruginosa PAO1-VE13
KEGG pathway paev02030
Organism: Pseudomonas aeruginosa PAO1-VE13 (Prokaryotes > Bacteria > other Gammaproteobacteria > Pseudomonas)
Projected from a reference pathway through KEGG orthologs, so not all of it need apply to this organism.
Class: Cellular Processes > Cell motility

Chemotaxis is the process by which cells sense chemical gradients in their environment and then move towards more favorable conditions. In chemotaxis, events at the receptors control autophosphorylation of the CheA histidine kinase, and the phosphohistidine is the substrate for the response regulator CheY, which catalyzes the transfer of the phosphoryl group to a conserved aspartate. The resulting CheY-P can interact with the switch mechanism in the motor. This interaction causes a change in behavior, such as in direction or speed of rotation of flagella.

## Interactions and regulation (reference wiring, genes placed by orthology)
- N297_183 [cheA] activates cheY/N297_184 [cheY], cheB1/cheB2 and N297_3468 [cheV] by phosphorylation.
- cheB1/cheB2 activates and inhibits bdlA group (bdlA, N297_1290 [mcp], N297_1653 [mcp], N297_1693 [mcp], N297_181 [mcp], N297_185 [mcp], N297_1992 [mcp], N297_2636 [mcp], N297_2650 [mcp], N297_2732 [mcp], N297_2734 [mcp], N297_3023 [mcp], N297_4430 [mcp], N297_4448 [mcp], N297_4450 [mcp], N297_4451 [mcp], N297_4666 [mcp], N297_4786 [mcp], N297_5014 [mcp], N297_5085 [mcp], N297_5245 [mcp]) and N297_1605 [aer] by demethylation.
- N297_1605 [aer] activates the complex of N297_1504 [cheW]/N297_1505 [cheW]/N297_182 [cheW] + N297_183 [cheA].
- bdlA group activates the complex of N297_1504 [cheW]/N297_1505 [cheW]/N297_182 [cheW] + N297_183 [cheA].
- cheY/N297_184 [cheY] acts indirectly on the complex of fliN + fliM + fliG.
- The complex of fliN + fliM + fliG acts indirectly on the complex of motA/N297_1501 [motA] + N297_1502 [motB]/N297_5125 [motB].
- N297_179 [cheD] activates bdlA group and N297_1605 [aer].
- N297_180 [cheR]/N297_3467 [cheR] activates and inhibits bdlA group and N297_1605 [aer] by methylation.
- N297_1498 [cheZ] inhibits cheY/N297_184 [cheY] by dephosphorylation.
- fliN inhibits cheY/N297_184 [cheY] by dephosphorylation.
- D-Ribose activates N297_2008 [rbsB].
- Dipeptide activates N297_4642 [dppA] group (N297_4642 [dppA], N297_4643 [dppA], N297_4646 [dppA], N297_4648 [dppA], N297_5497 [dppA]).

## Genes
- N297_1290: methyl-accepting chemotaxis (MCP) signaling domain protein [K03406]
- bdlA (N297_1464): biofilm dispersion protein BdlA [K03406]
- N297_1653: methyl-accepting chemotaxis (MCP) signaling domain protein [K03406]
- N297_1693: methyl-accepting chemotaxis (MCP) signaling domain protein [K03406]
- N297_181: methyl-accepting chemotaxis (MCP) signaling domain protein [K03406]
- N297_185: methyl-accepting chemotaxis (MCP) signaling domain protein [K03406]
- N297_1992: sensory box protein [K03406]
- N297_2636: methyl-accepting chemotaxis (MCP) signaling domain protein [K03406]
- N297_2650: methyl-accepting chemotaxis (MCP) signaling domain protein [K03406]
- N297_2732: methyl-accepting chemotaxis (MCP) signaling domain protein [K03406]
- N297_2734: methyl-accepting chemotaxis (MCP) signaling domain protein [K03406]
- N297_3023: methyl-accepting chemotaxis (MCP) signaling domain protein [K03406]
- N297_4430: methyl-accepting chemotaxis (MCP) signaling domain protein [K03406]
- N297_4448: methyl-accepting chemotaxis (MCP) signaling domain protein [K03406]
- N297_4450: methyl-accepting chemotaxis (MCP) signaling domain protein [K03406]
- N297_4451: methyl-accepting chemotaxis (MCP) signaling domain protein [K03406]
- N297_4666: methyl-accepting chemotaxis (MCP) signaling domain protein [K03406]
- N297_4786: methyl-accepting chemotaxis (MCP) signaling domain protein [K03406]
- N297_5014: methyl-accepting chemotaxis (MCP) signaling domain protein [K03406]
- N297_5085: methyl-accepting chemotaxis (MCP) signaling domain protein [K03406]
- N297_5245: methyl-accepting chemotaxis (MCP) signaling domain protein [K03406]
- N297_1605: sensory box protein [K03776]
- N297_2008: periplasmic binding s and sugar binding domain of LacI family protein [K10439]
- N297_4642: bacterial extracellular solute-binding s, 5 Middle family protein [K12368]
- N297_4643: bacterial extracellular solute-binding s, 5 Middle family protein [K12368]
- N297_4646: bacterial extracellular solute-binding s, 5 Middle family protein [K12368]
- N297_4648: bacterial extracellular solute-binding s, 5 Middle family protein [K12368]
- N297_5497: bacterial extracellular solute-binding s, 5 Middle family protein [K12368]
- N297_183: signal transducing histidine kinase, homodimeric domain protein [K03407; EC 2.7.13.3]
- N297_1504: cheW-like domain protein [K03408]
- N297_1505: cheW-like domain protein [K03408]
- N297_182: cheW-like domain protein [K03408]
- cheY (N297_1497): chemotaxis protein CheY [K03413]
- N297_184: response regulator [K03413]
- N297_1498: chemotaxis phosphatase, CheZ family protein [K03414]
- cheB1 (N297_1500): response regulator [K03412; EC 3.1.1.61, 3.5.1.44]
- cheB2 (N297_178): response regulator [K03412; EC 3.1.1.61, 3.5.1.44]
- N297_3468: cheW-like domain protein [K03415]
- N297_179: cheD chemotactic sensory transduction family protein [K03411; EC 3.5.1.44]
- N297_180: cheR methyltransferase, all-alpha domain protein [K00575; EC 2.1.1.80]
- N297_3467: methyltransferase domain protein [K00575; EC 2.1.1.80]
- fliG (N297_1139): flagellar motor switch protein FliG [K02410]
- fliM (N297_1484): flagellar motor switch protein FliM [K02416]
- fliN (N297_1485): flagellar motor switch protein FliN [K02417]
- N297_1501: motA/TolQ/ExbB proton channel family protein [K02556]
- motA (N297_5126): flagellar motor stator protein MotA [K02556]
- N297_1502: membrane MotB of proton-channel complex MotA/MotB family protein [K02557]
- N297_5125: membrane MotB of proton-channel complex MotA/MotB family protein [K02557]
